Aminoacyl-tRNA biosynthesis in Isoptericola variabilis (strain 225)
Subsystem of Path2Models BMID000000141307, a genome-scale metabolic model of Isoptericola variabilis (strain 225). It holds 25 reactions and 47 genes.
The model assigns no subsystems; reactions are grouped by the KEGG pathway of their KEGG reaction, so a group may be only a fragment of its pathway. Arrows are two-way because the pipeline did not curate directions.

1. 10-Formyltetrahydrofolate:L-methionyl-tRNA N-formyltransferase (MNXR55425_i), EC 2.1.2.9
   (6S)-5,6,7,8-tetrahydrofolate + N-formylmethionyl-tRNA(fMet) <=> 10-formyltetrahydrofolate(2-) + Met-tRNA(Met)  (intracellular)
   Genes: Isova_1596
   KEGG R03940

2. L-Methionine:tRNAMet ligase (AMP-forming) (MNXR48613_i), EC 6.1.1.10
   H(+) + diphosphate(3-) + AMP + Met-tRNA(Met) <=> ATP + L-methionine zwitterion + tRNA(Met)  (intracellular)
   Genes: Isova_2521 or MetaCyc_GI39_2567_MONOMER
   KEGG R03659

3. L-Cysteine:tRNA(Cys) ligase (AMP-forming) (MNXR55176_i), EC 6.1.1.16
   H(+) + ATP + L-cysteine zwitterion + tRNA(Cys) <=> diphosphate(3-) + AMP + L-cysteinyl-tRNA(Cys)  (intracellular)
   Genes: Isova_2623 or MetaCyc_GI39_1461_MONOMER or MetaCyc_GI39_2672_MONOMER
   KEGG R03650

4. L-glutamate:tRNA(Glu) ligase (AMP-forming) (MNXR48752_i), EC 6.1.1.17, 6.1.1.24
   ATP + L-glutamate + tRNA(Glu) <=> diphosphate(3-) + AMP + L-glutamyl-tRNA(Glu)  (intracellular)
   Genes: Isova_2143 or MetaCyc_GI39_2184_MONOMER
   KEGG R05578

5. Glu-tRNA(Gln):L-glutamine amido-ligase(ADP-forming) (MNXR59559_i), EC 6.3.5.7
   H2O + ATP + L-glutamine zwitterion + L-glutamyl-tRNA(Glu) <=> 2 H(+) + ADP + L-glutamate + Gln-tRNA(Gln) + phosphate  (intracellular)
   Genes: Isova_2190 or Isova_2191 or Isova_2192 or MetaCyc_GI39_2231_MONOMER or MetaCyc_GI39_2233_MONOMER
   KEGG R03905

6. L-Glutamine:tRNA(Gln) ligase (AMP-forming) (MNXR35885_i), EC 6.1.1.18
   H(+) + diphosphate(3-) + AMP + Gln-tRNA(Gln) <=> ATP + L-glutamine zwitterion + tRNA(Gln)  (intracellular)
   KEGG R03652

7. Asp-tRNA(Asn):L-glutamine amido-ligase (ADP-forming) (MNXR36000_i), EC 6.3.5.6
   H2O + ATP + L-glutamine zwitterion + L-aspartyl-tRNA(Asn) <=> 2 H(+) + ADP + L-glutamate + Asn-tRNA(Asn) + phosphate  (intracellular)
   Genes: Isova_2190 or Isova_2191 or Isova_2192
   KEGG R04212

8. L-Asparagine:tRNA(Asn) ligase (AMP-forming) (MNXR48605_i), EC 6.1.1.22
   H(+) + diphosphate(3-) + AMP + Asn-tRNA(Asn) <=> L-asparagine zwitterion + ATP + tRNA(Asn)  (intracellular)
   KEGG R03648

9. L-Glutamate:tRNA(Gln) ligase (AMP-forming) (MNXR59509_i), EC 6.1.1.24
   H(+) + ATP + tRNA(Gln) + L-glutamate <=> diphosphate(3-) + AMP + L-glutamyl-tRNA(Glu)  (intracellular)
   Genes: MetaCyc_GI39_2184_MONOMER
   KEGG R03651

10. L-Isoleucine:tRNA(Ile) ligase (AMP-forming) (MNXR48610_i), EC 6.1.1.5
   H(+) + diphosphate(3-) + AMP + L-isoleucyl-tRNA(Ile) <=> L-isoleucine zwitterion + ATP + tRNA(Ile)  (intracellular)
   Genes: Isova_1169 or MetaCyc_GI39_1190_MONOMER
   KEGG R03656

11. L-Histidine:tRNA(His) ligase (AMP-forming) (MNXR48609_i), EC 6.1.1.21
   H(+) + diphosphate(3-) + AMP + L-histidyl-tRNA(His) <=> L-histidine zwitterion + ATP + tRNA(His)  (intracellular)
   Genes: Isova_1640 or MetaCyc_GI39_1667_MONOMER
   KEGG R03655

12. L-Phenylalanine:tRNA(Ala) ligase (AMP-forming) (MNXR48614_i), EC 6.1.1.20
   H(+) + diphosphate(3-) + AMP + L-phenylalanyl-tRNA(Phe) <=> ATP + tRNA(Phe) + L-phenylalanine  (intracellular)
   Genes: Isova_1330 or Isova_1331 or MetaCyc_GI39_1351_MONOMER or MetaCyc_GI39_1352_MONOMER
   KEGG R03660

13. L-Arginine:tRNA(Arg) ligase (AMP-forming) (MNXR48603_i), EC 6.1.1.19
   2 H(+) + diphosphate(3-) + AMP + Arg-tRNA(Arg) <=> ATP + L-argininium(1+) + tRNA(Arg)  (intracellular)
   Genes: Isova_2319 or MetaCyc_GI39_2363_MONOMER
   KEGG R03646

14. glycine:tRNA(Gly) ligase (AMP-forming) (MNXR48608_i), EC 6.1.1.14
   H(+) + diphosphate(3-) + AMP + glycyl-tRNA(Gly) <=> glycine + ATP + tRNA(Gly)  (intracellular)
   Genes: Isova_1958 or MetaCyc_GI39_1995_MONOMER
   KEGG R03654

15. L-Aspartate:tRNA(Asp) ligase (AMP-forming) (MNXR55086_i), EC 6.1.1.12, 6.1.1.23
   ATP + L-aspartate(1-) + tRNA(Asp) <=> diphosphate(3-) + AMP + L-aspartyl-tRNA(Asn)  (intracellular)
   Genes: Isova_1635 or MetaCyc_GI39_1662_MONOMER
   KEGG R05577

16. L-Serine:tRNA(Ser) ligase (AMP-forming) (MNXR48615_i), EC 6.1.1.11
   H(+) + diphosphate(3-) + AMP + L-seryl-tRNA(Ser) <=> ATP + L-serine + tRNA(Ser)  (intracellular)
   Genes: Isova_2848 or MetaCyc_GI39_2906_MONOMER
   KEGG R03662

17. L-serine:tRNASec ligase (AMP-forming) (MNXR60695_i), EC 6.1.1.11
   H(+) + ATP + L-serine + tRNA(Sec) <=> diphosphate(3-) + AMP + L-seryl-tRNA(Sec)  (intracellular)
   Genes: Isova_2848 or MetaCyc_GI39_2906_MONOMER
   KEGG R08218

18. L-Valine:tRNAVal ligase (AMP-forming) (MNXR50045_i), EC 6.1.1.9
   H(+) + diphosphate(3-) + AMP + L-valyl-tRNA(Val) <=> L-valine zwitterion + ATP + tRNA(Val)  (intracellular)
   Genes: Isova_1099 or MetaCyc_GI39_1120_MONOMER
   KEGG R03665

19. L-Alanine:tRNA(Ala) ligase (AMP-forming) (MNXR39686_i), EC 6.1.1.7
   H(+) + diphosphate(3-) + AMP + Ala-tRNA(Ala) <=> ATP + L-alanine zwitterion + tRNA(Ala)  (intracellular)
   Genes: Isova_1628 or MetaCyc_GI39_1655_MONOMER
   KEGG R03038

20. L-Lysine:tRNALys ligase (AMP-forming) (MNXR55679_i), EC 6.1.1.6
   H(+) + ATP + L-lysinium(1+) + MNXM95609 <=> diphosphate(3-) + AMP + L-lysyl-tRNA(Lys)  (intracellular)
   Genes: Isova_2644 or MetaCyc_GI39_2693_MONOMER
   KEGG R03658

21. L-Leucine:tRNA(Leu) ligase (AMP-forming) (MNXR48611_i), EC 6.1.1.4
   H(+) + diphosphate(3-) + AMP + Leu-tRNA(Leu) <=> L-leucine zwitterion + ATP + tRNA(Leu)  (intracellular)
   Genes: Isova_2002 or Isova_2799 or MetaCyc_GI39_2039_MONOMER or MetaCyc_GI39_2851_MONOMER
   KEGG R03657

22. L-Threonine:tRNA(Thr) ligase (AMP-forming) (MNXR48616_i), EC 6.1.1.3
   H(+) + diphosphate(3-) + AMP + L-threonyl-tRNA(Thr) <=> L-threonine zwitterion + ATP + tRNA(Thr)  (intracellular)
   Genes: Isova_1665 or MetaCyc_GI39_1692_MONOMER
   KEGG R03663

23. L-Tryptophan -tRNA(Trp) ligase (AMP-forming) (MNXR48617_i), EC 6.1.1.2
   H(+) + diphosphate(3-) + AMP + L-tryptophyl-tRNA(Trp) <=> ATP + tRNA(Trp) + L-tryptophan zwitterion  (intracellular)
   Genes: Isova_0955 or MetaCyc_GI39_968_MONOMER
   KEGG R03664

24. L-Tyrosine:tRNA(Tyr) ligase (AMP-forming) (MNXR39679_i), EC 6.1.1.1
   H(+) + diphosphate(3-) + AMP + L-tyrosyl-tRNA(Tyr) <=> ATP + L-tyrosine zwitterion + tRNA(Tyr)  (intracellular)
   Genes: Isova_1349 or MetaCyc_GI39_1370_MONOMER
   KEGG R02918

25. L-proline:tRNA(Pro) ligase (AMP-forming) (MNXR39691_i), EC 6.1.1.15
   H(+) + diphosphate(3-) + AMP + L-prolyl-tRNA(Pro) <=> L-proline + ATP + tRNA(Pro)  (intracellular)
   Genes: Isova_1214 or MetaCyc_GI39_1235_MONOMER
   KEGG R03661